One subsystem of 908937.28 (emmamglass/ProbioticsAndWomensHealth), a genome-scale metabolic model of Prevotella dentalis DSM 3688: 10 reactions and 11 genes.
The model file names no subsystems; reactions are grouped by the subsystem or pathway that their identifiers have in BiGG, VMH, KEGG or MetaCyc, so a group may be only a fragment of its pathway.
Gene identifiers with a prefix, such as app:CAP2UW1_2725, appear to be sequence matches in KEGG and can belong to other species.

reaction | equation | compartment | EC | gene rule | PMID
Glyoxalase Ii | (R)-S-Lactoylglutathione + H2O <-> D-Lactate + GSH + H+ | cytosol | 3.1.2.6 | app:CAP2UW1_2725 or pdt:Prede_0649 | -
Malate Dehydrogenase (Oxaloacetate Decarboxylating) (Nadp+) | NADP + L-Malate <-> NADPH + CO2 + Pyruvate | cytosol | 1.1.1.40 | pdt:Prede_0531 | -
NTP:pyruvate O2-phosphotransferase | NTP + Pyruvate <-> NDP + Phosphoenolpyruvate + H+ | cytosol | 2.7.1.40 | pdt:Prede_2293 | -
ATP:pyruvate, water phosphotransferase | H2O + ATP + Pyruvate -> Phosphate + AMP + Phosphoenolpyruvate + 3 H+ | cytosol | 2.7.9.2 | tte:TTE0164 | -
Pyruvate Formate Lyase | CoA + Pyruvate <-> Acetyl-CoA + Formate | cytosol | 2.3.1.54 | pdt:Prede_2033 | -
Acetyl Adenylate:Coa Acetyltransferase | CoA + Acetyl adenylate <-> AMP + Acetyl-CoA + H+ | cytosol | 6.2.1.1 | rch:RUM_09930 or pdt:Prede_0152 | -
Acetyl-CoA hydrolase | H2O + Acetyl-CoA -> CoA + Acetate + H+ | cytosol | 3.1.2.1 | lbi:LEPBI_I0851 | -
ATP:acetate adenylyltransferase | ATP + Acetate -> Acetyl adenylate + PPi | cytosol | 6.2.1.1 | rch:RUM_09930 or pdt:Prede_0152 | -
Ppdk | ATP + Phosphate + Pyruvate -> PPi + AMP + Phosphoenolpyruvate + 2 H+ | cytosol | 2.7.9.1 | pdt:Prede_0485 | -
Oxaloacetate Carboxy-Lyase (Pyruvate-Forming) | Oxaloacetate + H+ -> CO2 + Pyruvate | cytosol | 1.1.1.38, 1.1.1.40, 4.1.1.112 | ceb:B0D95_09140 | -

Genes: app:CAP2UW1_2725, pdt:Prede_0649, rch:RUM_09930, pdt:Prede_0152, pdt:Prede_2293, tte:TTE0164, pdt:Prede_0531, lbi:LEPBI_I0851, pdt:Prede_2033, ceb:B0D95_09140, pdt:Prede_0485

Subsystem: Pyruvate metabolism